One subsystem of BV (cumbof/muODE), a genome-scale metabolic model of an organism or community that the file does not name: 3 reactions and 6 genes.

reaction | equation | compartment | EC | gene rule | PMID
Malonyl-CoA:[acyl-carrier-protein] S-malonyltransferase | Malonyl-CoA + ACP → CoA + Malonyl-acyl-carrierprotein- | cytosol | 2.3.1.85, 2.3.1.86 | CP000139_1_1513 or CP000139_1_2746 or CP000139_1_397 or CP000139_1_4016 or CP000139_1_9 | -
malonyl-[acyl-carrier-protein] carboxy-lyase | H+ + Malonyl-acyl-carrierprotein- → CO2 + Acetyl-ACP | cytosol | 2.3.1.-, 2.3.1.41, 4.1.1.- | - | -
dTDP-4-amino-4,6-dideoxy-D-glucose acetyltransferase | Acetyl-CoA + dTDP-4-amino-4,6-dideoxy-D-galactose → H+ + CoA + dTDP-4-acetamido-4,6-dideoxy-D-galactose | cytosol | 4.6.1.12 | CP000139_1_1667 or CP000139_1_4016 | -

Genes: CP000139_1_1513, CP000139_1_2746, CP000139_1_397, CP000139_1_4016, CP000139_1_9, CP000139_1_1667

Subsystem: mupirocin biosynthesis